Cardiolipin Biosynthesis CL(a-13:0/i-13:0/a-21:0/i-14:0)[rac] (PW588107)

Organism: Bos taurus
Category: Metabolic
Propagated by homology from PW387040

Summary:
Cardiolipin (CL) is an important component of the inner mitochondrial membrane where it constitutes about 20% of the total lipid composition. It is essential for the optimal function of numerous enzymes that are involved in mitochondrial energy metabolism (Wikipedia). Cardiolipin biosynthesis occurs mainly in the mitochondria, but there also exists an alternative synthesis route for CDP-diacylglycerol that takes place in the endoplasmic reticulum. This second route may supplement this pathway. All membrane-localized enzymes are coloured dark green in the image. First, dihydroxyacetone phosphate (or glycerone phosphate) from glycolysis is used by the cytosolic enzyme glycerol-3-phosphate dehydrogenase [NAD(+)] to synthesize sn-glycerol 3-phosphate. Second, the mitochondrial outer membrane enzyme glycerol-3-phosphate acyltransferase esterifies an acyl-group to the sn-1 position of sn-glycerol 3-phosphate to form 1-acyl-sn-glycerol 3-phosphate (lysophosphatidic acid or LPA). Third, the enzyme 1-acyl-sn-glycerol-3-phosphate acyltransferase converts LPA into phosphatidic acid (PA or 1,2-diacyl-sn-glycerol 3-phosphate) by esterifying an acyl-group to the sn-2 position of the glycerol backbone. PA is then transferred to the inner mitochondrial membrane to continue cardiolipin synthesis. Fourth, magnesium-dependent phosphatidate cytidylyltransferase catalyzes the conversion of PA into CDP-diacylglycerol. Fifth, CDP-diacylglycerol--glycerol-3-phosphate 3-phosphatidyltransferase synthesizes phosphatidylglycerophosphate (PGP). Sixth, phosphatidylglycerophosphatase and protein-tyrosine phosphatase dephosphorylates PGP to form phosphatidylglycerol (PG). Last, cardiolipin synthase catalyzes the synthesis of cardiolipin by transferring a phosphatidyl group from a second CDP-diacylglycerol to PG. It requires a divalent metal cation cofactor.

Proteins:
Glycerol-3-phosphate dehydrogenase [NAD(+)], cytoplasmic (GPD1, Q5EA88); Glycerol-3-phosphate dehydrogenase [NAD(+)], cytoplasmic (GPD1, Q2HJE6); Phosphatidate cytidylyltransferase 2 (CDS2, A0JNC1); CDP-diacylglycerol--glycerol-3-phosphate 3-phosphatidyltransferase, mitochondrial (PGS1, Q2KJ28); Glycerol-3-phosphate acyltransferase; 1-Acyl-sn-glycerol-3-phosphate acyltransferase epsilon; Phosphatidylglycerophosphatase and protein-tyrosine phosphatase 1; Cardiolipin synthase

Genes in the diagram:
GPAM, AGPAT4, PTPMT1, CRLS1

Metabolites:
Anteisotridecanoyl-CoA; CDP-DG(a-13:0/i-13:0); CDP-DG(a-21:0/i-14:0); Coenzyme A; Cytidine monophosphate; Cytidine triphosphate; Dihydroxyacetone phosphate; Glycerol 3-phosphate; Hydrogen Ion; Isotridecanoyl-CoA; LysoPA(a-13:0/0:0); NAD; NADH; PA(a-13:0/i-13:0); PG(16:0/16:0); PGP(a-13:0/i-13:0); Phosphate; Pyrophosphate; Water

Reactions among these elements:
1. Dihydroxyacetone phosphate + NADH => Glycerol 3-phosphate + NAD; enzyme: Glycerol-3-phosphate dehydrogenase [NAD(+)], cytoplasmic (GPD1)
2. Anteisotridecanoyl-CoA + Glycerol 3-phosphate => Coenzyme A + LysoPA(a-13:0/0:0); enzyme: Glycerol-3-phosphate acyltransferase
3. LysoPA(a-13:0/0:0) + Isotridecanoyl-CoA => PA(a-13:0/i-13:0) + Coenzyme A; enzyme: 1-Acyl-sn-glycerol-3-phosphate acyltransferase epsilon
4. Cytidine triphosphate + PA(a-13:0/i-13:0) => Pyrophosphate + CDP-DG(a-13:0/i-13:0); enzyme: Phosphatidate cytidylyltransferase 2
5. CDP-DG(a-13:0/i-13:0) + Glycerol 3-phosphate => PGP(a-13:0/i-13:0) + Cytidine monophosphate; enzyme: CDP-diacylglycerol--glycerol-3-phosphate 3-phosphatidyltransferase, mitochondrial